# Cardiolipin Biosynthesis CL(10:0/14:1(11Z)/18:1(11Z)/18:1(9Z)) (SMP0003594, PW004392)

Organism: Saccharomyces cerevisiae
Category: Metabolic

## Reactions and transport
1. Hydrogen Ion + Glycerone phosphate + NADPH => NADP + Glycerol 3-phosphate
2. (2E)-Hexadecenoyl-CoA + Glycerol 3-phosphate => Coenzyme A + 1-palmitoylglycerol 3-phosphate; catalysed by Glycerol-3-phosphate O-acyltransferase (GPT2, SCT1)
3. Palmityl-CoA + 1-palmitoylglycerol 3-phosphate => Coenzyme A + PA(10:0/14:1(11Z)); catalysed by oleoyl-CoA: lysophosphatidate acyltransferase (LOA1, ALE1, TGL4, SLC1, TGL5)
4. Transport: PA(10:0/14:1(11Z)) [Endoplasmic Reticulum] => PA(10:0/14:1(11Z)) [Mitochondrial Outer Membrane]; transporter: ERMES COMPLEX (MMM1, MDM12, MDM10, MDM34)
5. Transport: PA(10:0/14:1(11Z)) [Mitochondrial Outer Membrane] => PA(10:0/14:1(11Z)) [Inner Membrane]; transporter: Ups1/Mdm35p heterodimer (UPS1, MDM35)
6. Cytidine triphosphate + Hydrogen Ion + PA(10:0/14:1(11Z)) => CDP-DG(10:0/14:1(11Z)) + Pyrophosphate; catalysed by Phosphatidate cytidylyltransferase (CDS1, TAM41); EC 2.7.7.41
7. CDP-DG(10:0/14:1(11Z)) + Glycerol 3-phosphate => Cytidine monophosphate + PGP(16:0/16:0) + Hydrogen Ion; catalysed by CDP-diacylglycerol--glycerol-3-phosphate 3-phosphatidyltransferase (PGS1); EC 2.7.8.5
8. Water + PGP(16:0/16:0) => PG(16:0/16:0) + Phosphate; catalysed by Phosphatidylglycerophosphatase GEP4, mitochondrial (GEP4); EC 3.1.3.27
9. PG(16:0/16:0) + CDP-DG(18:1(11Z)/18:1(9Z)) => Cytidine monophosphate + Hydrogen Ion + CL(10:0/14:1(11Z)/18:1(11Z)/18:1(9Z)); catalysed by Cardiolipin synthase (CMP-forming) (CRD1); EC 2.7.8.41
10. CL(10:0/14:1(11Z)/18:1(11Z)/18:1(9Z)) => CL(10:0/14:1(11Z)/18:1(11Z)/18:1(9Z)) (the change is not specified)
11. CL(10:0/14:1(11Z)/18:1(11Z)/18:1(9Z)) => 1-MLCL(0:0/16:0/16:0/16:0); catalysed by lipase Cldp1 (CENPK1137D_3078)
12. 1-MLCL(0:0/16:0/16:0/16:0) => 2-MLCL(16:0/16:0/16:0/0:0)
13. 2-MLCL(16:0/16:0/16:0/0:0) => 2-MLCL(16:0/16:0/16:0/0:0) (the change is not specified)
14. 2-MLCL(16:0/16:0/16:0/0:0) => CL(10:0/14:1(11Z)/18:1(11Z)/18:1(9Z)); catalysed by transacylase Taz1p (CENPK1137D_1833)

## Proteins
Glycerol-3-phosphate O-acyltransferase 2 (GPT2, P36148); Glycerol-3-phosphate O-acyltransferase 1 (SCT1, P32784); acyl-CoA:lyso-phospholipid acyltransferase (ALE1, Q08548); Probable 1-acyl-sn-glycerol-3-phosphate acyltransferase (SLC1, P33333); Lipase 4 (TGL4, P36165); Lysophosphatidic acid:oleoyl-CoA acyltransferase 1 (LOA1, Q06508); Lipase 5 (TGL5, Q12043); CDP-diacylglycerol--glycerol-3-phosphate 3-phosphatidyltransferase (PGS1, P25578); Phosphatidate cytidylyltransferase, mitochondrial (TAM41, P53230); Phosphatidylglycerophosphatase GEP4, mitochondrial (GEP4, P38812); Protein UPS1, mitochondrial (UPS1, Q05776); Mitochondrial distribution and morphology protein 34 (MDM34, P53083); Phosphatidate cytidylyltransferase (CDS1, P38221); Mitochondrial distribution and morphology protein 35 (MDM35, O60200); Maintenance of mitochondrial morphology protein 1 (MMM1, P41800); Mitochondrial distribution and morphology protein 10 (MDM10, P18409); Mitochondrial distribution and morphology protein 12 (MDM12, Q92328); Cardiolipin synthase (CMP-forming) (CRD1, Q07560); lipase Cldp1 (CENPK1137D_3078, N1P9W4); transacylase Taz1p (CENPK1137D_1833, N1NWI7)

## Metabolites
(2E)-Hexadecenoyl-CoA; 1-MLCL(0:0/16:0/16:0/16:0); 1-palmitoylglycerol 3-phosphate; 2-MLCL(16:0/16:0/16:0/0:0); CDP-DG(10:0/14:1(11Z)); CDP-DG(18:1(11Z)/18:1(9Z)); CL(10:0/14:1(11Z)/18:1(11Z)/18:1(9Z)); Coenzyme A; Cytidine monophosphate; Cytidine triphosphate; Glycerol 3-phosphate; Glycerone phosphate; Hydrogen Ion; NADP; NADPH; PA(10:0/14:1(11Z)); PG(16:0/16:0); PGP(16:0/16:0); Palmityl-CoA; Phosphate; Pyrophosphate; Water

## Description
The biosynthesis of cardiolipin (CL) begins in the endoplasmic reticulum. Glycerone phosphate interacts with an NADPH resulting in the release of NADP and glycerol 3-phosphate. Glycerol 3-phosphate reacts with glycerol-3-phosphate O-acyltransferase resulting in the release of 1-acyl-sn-glycerol 3-phosphate (lysophosphatidic acid or LysoPA). The resulting compound reacts with an acyl-CoA via lysophosphatidate acyltransferase, resulting in the release of a phosphatidic acid (PA or 1,2-diacyl-sn-glycerol 3-phosphate). Phosphatidic acid is transported to the mitochondrial outer membrane. Once in, it gets transported into the mitochondrial inner membrane. The phosphatidic acid reacts with cytidine triphosphate through a phosphatidate cytidyltransferase resulting in the release of a CDP-diacylglycerol (CDP-DG). The resulting compound reacts with a glycerol 3-phosphate through a CDP-diacylglycerol-glycerol-3-phosphate 3-phosphatidyltransferase resulting in the release of cytidine monophosphate and phosphatidylglycerophosphate (PGP). PGP reacts with phosphatidylglycerophosphatase GEP4 resulting in the release of phosphatidylglycerol (PG). PG reacts with a CDP-DG through a cardiolipin synthase resulting in the release of CL and cytidine monophosphate. Cardiolipin remodelling begins with the removal of an acyl chain to form 1-monolysocardiolipin (1-MLCL) via the lipase Cld1p. This is followed by the enzyme Taz1p transferring an acyl chain from a phospholipid (e.g. phosphatidylcholine) to reform cardiolipin.